AGORA2 Shigella dysenteriae 1617: Nucleotide interconversion
Organism: Shigella dysenteriae 1617
75 reactions and 42 genes.

- 2,3-cyclic UMP(1-) + H2O => 3-UMP(2-) + H+ in the cytosol. 2,3-Cyclic UMP 3-nucleotidohydrolase (EC 3.1.4.16), encoded by SD1617_RS20015. MetaNetX MNXR34.
- 2,3-Cyclic CMP + H2O => 3-cmp + H+ in the cytosol. 2,3-Cyclic CMP 3-nucleotidohydrolase (EC 3.1.4.16), encoded by SD1617_RS20015. MetaNetX MNXR35.
- 2,3-Cyclic AMP + H2O => 3-AMP(2-) + H+ in the cytosol. 2,3-Cyclic AMP 3-nucleotidohydrolase (EC 3.1.4.16), encoded by SD1617_RS20015. MetaNetX MNXR36.
- 2,3-Cyclic GMP + H2O => 3-GMP + H+ in the cytosol. 2,3-Cyclic GMP 3-nucleotidohydrolase (EC 3.1.4.16), encoded by SD1617_RS20015. MetaNetX MNXR37.
- AMP + ATP <=> 2 ADP in the cytosol. Adenylate Kinase (EC 2.7.4.3), encoded by 754093.3.2748_17.peg. Rhea 12976; KEGG R00127; MetaNetX MNXR95450.
- AMP + triphosphate(5-) <=> ADP + Diphosphate in the cytosol. adenylate kinase (Inorganic triphosphate) (EC 2.7.4.3), encoded by SD1617_RS12170. MetaNetX MNXR480.
- AMP + GTP <=> ADP + GDP in the cytosol. Adentylate Kinase (GTP) (EC 2.7.4.10, 2.7.4.4), encoded by 754093.3.2748_17.peg. MetaNetX MNXR95452.
- ATP => 3,5-cyclic AMP(1-) + Diphosphate in the cytosol. Adenylate Cyclase (EC 4.6.1.1), encoded by (SD1617_RS04745 or SD1617_RS08760) or (SD1617_RS08760 or SD1617_RS04745). Rhea 15392; KEGG R00089; MetaNetX MNXR95444.
- ADPribose + H2O => AMP + 2 H+ + alpha-D-Ribose 5-phosphate in the cytosol. ADPribose Diphosphatase (EC 3.6.1.13), encoded by SD1617_RS08590. MetaNetX MNXR95480.
- AMP + H2O => Adenine + alpha-D-Ribose 5-phosphate in the cytosol. AMP nucleosidase (EC 3.2.2.4), encoded by SD1617_RS21075. MetaNetX MNXR68363.
- Adenine + H2O + H+ => Hypoxanthine + Ammonium in the cytosol. adenine deaminase (EC 3.5.4.2), encoded by SD1617_RS03635. Rhea 23691; KEGG R01244; MetaNetX MNXR95443.
- Adenosine + phosphate <=> Adenine + alpha-D-Ribose 1-phosphate in the cytosol. Purine-Nucleoside Phosphorylase (Adenosine) (EC 2.4.2.1), encoded by SD1617_RS18485. Rhea 27645; KEGG R01561; MetaNetX MNXR103343.
- phosphate + xanthosine <=> alpha-D-Ribose 1-phosphate + Xanthine in the cytosol. Purine-Nucleoside Phosphorylase (Xanthosine) (EC 2.4.2.-, 2.4.2.1), encoded by SD1617_RS18485. Rhea 27641; KEGG R02297; MetaNetX MNXR103349.
- P(1),P(4)-bis(5-adenosyl) tetraphosphate(4-) + H2O => 2 ADP + 2 H+ in the cytosol. Ap4A hydrolase (EC 3.6.1.41), encoded by SD1617_RS17975. MetaNetX MNXR734.
- H2O + adenosine 3,5-bismonophosphate(4-) => AMP + phosphate in the cytosol. 3, 5-Bisphosphate Nucleotidase (EC 3.1.3.7, 3.1.3.97), encoded by SD1617_RS20000. Rhea 10043; KEGG R00188; MetaNetX MNXR96321.
- ATP + Cytidine => ADP + CMP + H+ in the cytosol. ATPcytidine 5-Phosphotransferase (EC 2.7.1.213, 2.7.1.48), encoded by SD1617_RS20750. Rhea 24677; KEGG R00513; MetaNetX MNXR97041.
- Cytidine + GTP => CMP + GDP + H+ in the cytosol. cytidine kinase (GTP) (EC 2.7.1.213, 2.7.1.48), encoded by SD1617_RS20750. Rhea 28165; KEGG R00517; MetaNetX MNXR97042.
- ATP + CMP <=> ADP + CDP in the cytosol. Cytidylate Kinase (CMP) (EC 2.7.4.14, 2.7.4.25), encoded by SD1617_RS20325. Rhea 11603; KEGG R00512; MetaNetX MNXR97047.
- AMP + CTP <=> ADP + CDP in the cytosol. adenylate kinase (CTP), encoded by 754093.3.2748_17.peg.
- ATP + CDP <=> ADP + CTP in the cytosol. Nucleoside-Diphosphate Kinase (ATP:CDP) (EC 2.7.4.6), encoded by SD1617_RS05795. Rhea 25240; KEGG R00570; MetaNetX MNXR101936.
- CTP + H2O + H+ => Ammonium + UTP in the cytosol. dCTP deaminase (EC 3.5.4.13), encoded by SD1617_RS20755. MetaNetX MNXR82167.
- ATP + Ammonium + UTP => ADP + CTP + 2 H+ + phosphate in the cytosol. CTP Synthase (NH3) (EC 6.3.4.2), encoded by SD1617_RS12380. Rhea 16600; KEGG R00571; MetaNetX MNXR96944.
- CTP + Reduced thioredoxin => dCTP + H2O + Oxidized thioredoxin in the cytosol. ribonucleoside-triphosphate reductase (CTP) (EC 1.17.4.2), encoded by SD1617_RS02935. KEGG R02022; MetaNetX MNXR104076.
- AMP + dCTP <=> ADP + dCDP in the cytosol. adenylate kinase (dCTP), encoded by 754093.3.2748_17.peg.
- ATP + dCMP <=> ADP + dCDP in the cytosol. Cytidylate Kinase (dCMP) (EC 2.7.4.13, 2.7.4.14, 2.7.4.25), encoded by SD1617_RS20325. Rhea 25097; KEGG R01665; MetaNetX MNXR97053.
- ATP + dCDP <=> ADP + dCTP in the cytosol. Nucleoside-Diphosphate Kinase (ATP:dCDP) (EC 2.7.4.6), encoded by SD1617_RS05795. Rhea 27681; KEGG R02326; MetaNetX MNXR101939.
- dCTP + H2O + H+ => dUTP + Ammonium in the cytosol. dCTP deaminase (EC 3.5.4.13), encoded by SD1617_RS20755. Rhea 22683; KEGG R02325; MetaNetX MNXR97201.
- AMP + dUTP <=> ADP + dUDP in the cytosol. adenylate kinase (dUTP), encoded by 754093.3.2748_17.peg.
- ATP + dUDP <=> ADP + dUTP in the cytosol. Nucleoside-Diphosphate Kinase (ATP:dUDP) (EC 2.7.4.6), encoded by SD1617_RS05795. Rhea 28585; KEGG R02331; MetaNetX MNXR101938.
- Cytidine + UTP => CMP + H+ + UDP in the cytosol. UTPcytidine 5-phosphotransferase (EC 2.7.1.48), encoded by SD1617_RS20750. MetaNetX MNXR73672.
- ATP + UDP <=> ADP + UTP in the cytosol. Nucleoside-Diphosphate Kinase (ATP:UDP) (EC 2.7.4.6), encoded by 754093.3.1299_16.peg. Rhea 25101; KEGG R00156; MetaNetX MNXR101935.
- Reduced thioredoxin + UTP => dUTP + H2O + Oxidized thioredoxin in the cytosol. ribonucleoside-triphosphate reductase (UTP) (EC 1.17.4.2), encoded by SD1617_RS02935. KEGG R02023; MetaNetX MNXR104079.
- AMP + UTP <=> ADP + UDP in the cytosol. Uridine triphosphate:AMP phosphotransferase (EC 2.7.4.10), encoded by 754093.3.2748_17.peg. MetaNetX MNXR73615.
- CDP + Reduced thioredoxin => dCDP + H2O + Oxidized thioredoxin in the cytosol. Ribonucleoside-Diphosphate Reductase (CDP) (EC 1.17.4.1), encoded by SD1617_RS07370 or (unknown gene and SD1617_RS13050 and SD1617_RS13060) or SD1617_RS07375. KEGG R02024; MetaNetX MNXR104064.
- ATP + dGMP <=> ADP + dGDP in the cytosol. Deoxyguanylate Kinase (dGMP:ATP) (EC 2.7.4.12, 2.7.4.13, 2.7.4.8), encoded by SD1617_RS03765 or SD1617_RS03990. Rhea 12700; KEGG R02090; MetaNetX MNXR97320.
- AMP + dGTP <=> ADP + dGDP in the cytosol. adenylate kinase (dGTP), encoded by 754093.3.2748_17.peg.
- ATP + dGDP <=> ADP + dGTP in the cytosol. Nucleoside-Diphosphate Kinase (ATP:dGDP) (EC 2.7.4.6), encoded by SD1617_RS05795. Rhea 27693; KEGG R01857; MetaNetX MNXR96118.
- ATP + Deoxyuridine => ADP + dUMP + H+ in the cytosol. Deoxyuridine Kinase (ATP:Deoxyuridine) (EC 2.7.1.145, 2.7.1.21), encoded by SD1617_RS26705. Rhea 28209; KEGG R02099; MetaNetX MNXR97817.
- dUMP + 5,10-Methylenetetrahydrofolate => 7,8-Dihydrofolate + dTMP in the cytosol. Thymidylate Synthase (EC 2.1.1.45), encoded by 754093.3.1734_20.peg. KEGG R02101; MetaNetX MNXR104889.
- ATP + dTMP => ADP + dTDP in the cytosol. DTMP Kinase (EC 2.7.4.12, 2.7.4.13, 2.7.4.9), encoded by SD1617_RS22125. Rhea 13520; KEGG R02094; MetaNetX MNXR97804.
- AMP + dTTP <=> ADP + dTDP in the cytosol. adenylate kinase (dTTP), encoded by 754093.3.2748_17.peg.
- ATP + dTDP <=> ADP + dTTP in the cytosol. Nucleoside-Diphosphate Kinase (ATP:dTDP) (EC 2.7.4.6), encoded by SD1617_RS05795. Rhea 27685; KEGG R02093; MetaNetX MNXR101937.
- Deoxyuridine + phosphate <=> 2-Deoxy-D-ribose 1-phosphate + uracil in the cytosol. Deoxyuridine Phosphorylase (EC 2.4.2.1, 2.4.2.2, 2.4.2.3, 2.4.2.4), encoded by SD1617_RS18485. Rhea 22827; KEGG R02484; MetaNetX MNXR97818.
- Guanosine 3-diphosphate 5-triphosphate + H2O => H+ + phosphate + Guanosine 3,5-bis(diphosphate) in the cytosol. guanosine-5-triphosphate,3-diphosphate diphosphatase (EC 3.6.1.40), encoded by SD1617_RS04580. MetaNetX MNXR69191.
- H2O + Guanosine 3,5-bis(diphosphate) => GDP + Diphosphate in the cytosol. guanosine-3,5-bis(diphosphate) 3-diphosphatase (EC 3.1.7.2), encoded by SD1617_RS12360 or SD1617_RS03980. MetaNetX MNXR69771.
- H2O + Inosine => Hypoxanthine + D-ribose in the cytosol. Inosine hydrolase (EC 3.2.2.8), encoded by SD1617_RS21775 or SD1617_RS18095. MetaNetX MNXR69281.
- ATP + GDP <=> ADP + GTP in the cytosol. Nucleoside-Diphosphate Kinase (ATP:GDP) (EC 2.7.4.6), encoded by SD1617_RS05795. Rhea 27689; KEGG R00330; MetaNetX MNXR96119.
- dAMP(2-) + H2O => 2-deoxyadenosine + phosphate in the cytosol. 5-Nucleotidase (dAMP) (EC 3.1.3.5, 3.1.3.89), encoded by SD1617_RS12210. Rhea 29374; KEGG R02088; MetaNetX MNXR102036.
- 2-deoxyadenosine + H2O + H+ => Deoxyinosine + Ammonium in the cytosol. Deoxyadenosine Deaminase (EC 3.5.4.4), encoded by SD1617_RS23300. Rhea 28193; KEGG R02556; MetaNetX MNXR97076.
- AMP + H2O => Adenosine + phosphate in the cytosol. 5-Nucleotidase (AMP) (EC 3.1.3.5), encoded by SD1617_RS12210. Rhea 29378; KEGG R00183; MetaNetX MNXR102037.
- dGMP + H2O => Deoxyguanosine + phosphate in the cytosol. 5-Nucleotidase (dGMP) (EC 3.1.3.5, 3.1.3.89), encoded by SD1617_RS12210. Rhea 29382; KEGG R01968; MetaNetX MNXR102038.
- ADP + Reduced thioredoxin => dADP + H2O + Oxidized thioredoxin in the cytosol. Ribonucleoside-Diphosphate Reductase (ADP) (EC 1.17.4.1), encoded by SD1617_RS07370 or (unknown gene and SD1617_RS13050 and SD1617_RS13060) or SD1617_RS07375. KEGG R02017; MetaNetX MNXR104060.
- AMP + dATP <=> ADP + dADP in the cytosol. adenylate kinase (dATP), encoded by 754093.3.2748_17.peg.
- dATP + GMP <=> dADP + GDP in the cytosol. guanylate kinase (GMPdATP) (EC 2.7.4.8), encoded by SD1617_RS03765 or SD1617_RS03990. MetaNetX MNXR69139.
- ATP + dADP <=> ADP + dATP in the cytosol. Nucleoside-Diphosphate Kinase (ATP:dADP) (EC 2.7.4.6), encoded by SD1617_RS05795. Rhea 27677; KEGG R01137; MetaNetX MNXR101940.
- ATP + dAMP(2-) <=> ADP + dADP in the cytosol. ATP:AMP Phosphotransferase Ec:2.7.4.11, encoded by SD1617_RS12170. MetaNetX MNXR68634.
- GDP + Reduced thioredoxin => dGDP + H2O + Oxidized thioredoxin in the cytosol. Ribonucleoside-Diphosphate Reductase (GDP) (EC 1.17.4.1), encoded by SD1617_RS07370 or (unknown gene and SD1617_RS13050 and SD1617_RS13060) or SD1617_RS07375. KEGG R02019; MetaNetX MNXR104062.
- Reduced thioredoxin + UDP => dUDP + H2O + Oxidized thioredoxin in the cytosol. Ribonucleoside-Diphosphate Reductase (UDP) (EC 1.17.4.1), encoded by SD1617_RS07370 or (SD1617_RS13050 and SD1617_RS13060 and unknown gene) or SD1617_RS07375. KEGG R02018; MetaNetX MNXR104066.
- ATP + Reduced thioredoxin => dATP + H2O + Oxidized thioredoxin in the cytosol. ribonucleoside-triphosphate reductase (ATP) (EC 1.17.4.2), encoded by SD1617_RS02935. KEGG R02014; MetaNetX MNXR104070.
- GTP + Reduced thioredoxin => dGTP + H2O + Oxidized thioredoxin in the cytosol. ribonucleoside-triphosphate reductase (GTP) (EC 1.17.4.2), encoded by SD1617_RS02935. KEGG R02020; MetaNetX MNXR104073.
- ATP + H+ + sulfate => 5-adenylyl sulfate(2-) + Diphosphate in the cytosol. Sulfate Adenylyltransferase (EC 2.7.7.4), encoded by 754093.3.2857_10.peg or 754093.3.2858_9.peg. KEGG R00529; MetaNetX MNXR104240.
- 5-adenylyl sulfate(2-) + ATP => ADP + H+ + Phosphoadenosine phosphosulfate in the cytosol. Adenylyl-Sulfate Kinase (EC 2.7.1.25), encoded by 754093.3.2859.peg. Rhea 24155; KEGG R00509; MetaNetX MNXR95159.
- ATP + Thymidine => ADP + dTMP + H+ in the cytosol. Thymidine Kinase (ATP:Thymidine) (EC 2.7.1.145, 2.7.1.21), encoded by SD1617_RS26705. KEGG R01567; MetaNetX MNXR104885.
- L-aspartate + GTP + IMP => N6-(1,2-Dicarboxyethyl)-AMP + GDP + 2 H+ + phosphate in the cytosol. Adenylosuccinate Synthase (EC 6.3.4.4), encoded by 754093.3.4519.peg. Rhea 15756; KEGG R01135; MetaNetX MNXR95495.
- Cytidine + ITP(3-) => CMP + H+ + IDP(3-) in the cytosol. ITPcytidine 5-phosphotransferase (EC 2.7.4.14), encoded by SD1617_RS20325. MetaNetX MNXR73711.
- ATP + IDP(3-) <=> ADP + ITP(3-) in the cytosol. Nucleoside-Diphosphate Kinase (ATP:IDP) (EC 2.7.4.6), encoded by SD1617_RS05795. Rhea 30350; KEGG R00722; MetaNetX MNXR101941.
- ATP + GMP <=> ADP + GDP in the cytosol. Guanylate Kinase (GMP:ATP) (EC 2.7.4.8), encoded by SD1617_RS03765 or SD1617_RS03990. Rhea 20783; KEGG R00332; MetaNetX MNXR100144.
- GMP + 2 H+ + NADPH => IMP + NADP+ + Ammonium in the cytosol. GMP Reductase (EC 1.7.1.7), encoded by 754093.3.3998.peg. Rhea 17188; KEGG R01134; MetaNetX MNXR100382.
- H2O + IMP + NAD+ => H+ + NADH + Xanthosine 5-phosphate in the cytosol. IMP Dehydrogenase (EC 1.1.1.205), encoded by 754093.3.1310_19.peg. Rhea 11711; KEGG R01130; MetaNetX MNXR100830.
- ATP + L-glutamine + H2O + Xanthosine 5-phosphate => AMP + L-glutamate + GMP + 2 H+ + Diphosphate in the cytosol. GMP Synthase (EC 6.3.5.2), encoded by 754093.3.1309_17.peg. Rhea 11683; KEGG R01231; MetaNetX MNXR100384.
- GMP + H2O => Guanosine + phosphate in the cytosol. 5-Nucleotidase (GMP) (EC 3.1.3.5), encoded by SD1617_RS12210. Rhea 27717; KEGG R01227; MetaNetX MNXR100381.
- Guanosine + H2O => Guanine + D-ribose in the cytosol. Guanosine ribohydrolase (EC 3.2.2.1), encoded by SD1617_RS21775 or SD1617_RS18095. MetaNetX MNXR69180.
- ATP + Guanosine => ADP + GMP + H+ in the cytosol. guanosine kinase (EC 2.7.1.73), encoded by SD1617_RS12185. MetaNetX MNXR2817.
- H2O + Xanthosine 5-phosphate => phosphate + xanthosine in the cytosol. 5-Nucleotidase (XMP) (EC 3.1.3.5), encoded by SD1617_RS12210. Rhea 28533; KEGG R02719; MetaNetX MNXR102029.
- H2O + xanthosine => D-ribose + Xanthine in the cytosol. Xanthosine hydrolase (EC 3.2.2.8), encoded by SD1617_RS18095 or SD1617_RS21775. MetaNetX MNXR70077.

Genes: SD1617_RS20015, SD1617_RS03635, 754093.3.2748_17.peg, SD1617_RS12170, SD1617_RS04745, SD1617_RS08760, SD1617_RS08590, 754093.3.2859.peg, 754093.3.4519.peg, SD1617_RS21075, SD1617_RS17975, SD1617_RS20000, SD1617_RS12380, SD1617_RS20750, SD1617_RS20325, SD1617_RS23300, SD1617_RS20755, SD1617_RS03765, SD1617_RS03990, SD1617_RS22125, SD1617_RS26705, SD1617_RS18485, 754093.3.3998.peg, 754093.3.1309_17.peg, SD1617_RS21775, SD1617_RS18095, SD1617_RS12185, SD1617_RS04580, 754093.3.1310_19.peg, SD1617_RS05795, 754093.3.1299_16.peg, SD1617_RS12210, SD1617_RS12360, SD1617_RS03980, SD1617_RS07370, SD1617_RS13050, SD1617_RS13060, SD1617_RS07375, SD1617_RS02935, 754093.3.2857_10.peg, 754093.3.2858_9.peg, 754093.3.1734_20.peg